matlab (sysbiolux/ISB705MetabolicNetworkModeling): Oxidative phosphorylation (part 2 of 2)
Organism: Homo sapiens
10 reactions and 101 genes.

(continued) ATP5ME) or (ATP5MG and NSF and ATP5MC1 and ATP5PD and ATP5PF and ATP5MF and ATP5ME and ATP5PB) or (ATP5MG and NSF and ATP5MC1 and ATP5MF and ATP5PD and ATP5PF and ATP5ME and ATP5PB) or (ATP5MG and NSF and ATP5PD and ATP5PF and ATP5MC2 and ATP5PB and ATP5MF and ATP5ME) or (NSF and ATP5MF and ATP5PB and ATP5PD and ATP5PF and ATP5ME and ATP5MC3 and ATP5MG) or (ATP5MG and ATP5MC2 and NSF and ATP5PD and ATP5MF and ATP5PB and ATP5PF and ATP5ME) or (NSF and ATP5MF and ATP5PB and ATP5PD and ATP5ME and ATP5MC3 and ATP5MG and ATP5PF) or (ATP5MC2 and NSF and ATP5PB and ATP5PD and ATP5ME and ATP5MG and ATP5MF and ATP5PF) or (ATP5MC3 and NSF and ATP5MF and ATP5PB and ATP5PD and ATP5ME and ATP5MG and ATP5PF) or (NSF and ATP5PD and ATP5PF and ATP5ME and ATP5MC3 and ATP5PB and ATP5MG and ATP5MF) or (NSF and ATP5PB and ATP5PF and ATP5PD and ATP5ME and ATP5MC3 and ATP5MG and ATP5MF) or (ATP5MG and NSF and ATP5PD and ATP5MF and ATP5PB and ATP5PF and ATP5MC1 and ATP5ME) or (NSF and ATP5MF and ATP5PB and ATP5PD and ATP5MC1 and ATP5ME and ATP5MG and ATP5PF) or (NSF and ATP5MF and ATP5PB and ATP5PD and ATP5ME and ATP5MG and ATP5PF and ATP5MC3) or (ATP5MG and NSF and ATP5PD and ATP5PF and ATP5MC2 and ATP5MF and ATP5ME and ATP5PB) or (ATP5MG and NSF and ATP5MC1 and ATP5MF and ATP5PB and ATP5PD and ATP5PF and ATP5ME) or (ATP5MG and ATP5MC2 and NSF and ATP5PD and ATP5PF and ATP5MF and ATP5ME and ATP5PB) or (NSF and ATP5PB and ATP5PD and ATP5PF and ATP5ME and ATP5MG and ATP5MC2 and ATP5MF) or (ATP5MG and NSF and ATP5PD and ATP5MF and ATP5PF and ATP5MC2 and ATP5PB and ATP5ME) or (ATP5MC3 and NSF and ATP5PD and ATP5ME and ATP5PB and ATP5MG and ATP5MF and ATP5PF) or (ATP5MG and ATP5MC2 and NSF and ATP5PD and ATP5MF and ATP5PF and ATP5PB and ATP5ME) or (NSF and ATP5PB and ATP5PD and ATP5ME and ATP5MG and ATP5MF and ATP5MC3 and ATP5PF) or (ATP5MC2 and NSF and ATP5PB and ATP5PD and ATP5PF and ATP5ME and ATP5MG and ATP5MF) or (ATP5MG and NSF and ATP5PD and ATP5MF and ATP5PF and ATP5MC3 and ATP5ME and ATP5PB) or (NSF and ATP5PB and ATP5PD and ATP5ME and ATP5MG and ATP5PF and ATP5MC3 and ATP5MF) or (ATP5MG and NSF and ATP5PD and ATP5MF and ATP5PB and ATP5PF and ATP5ME and ATP5MC3) or (ATP5MG and NSF and ATP5PD and ATP5MF and ATP5PB and ATP5PF and ATP5ME and ATP5MC3) or (ATP5MC3 and NSF and ATP5PB and ATP5PD and ATP5ME and ATP5MG and ATP5PF and ATP5MF) or (ATP5MC3 and ATP5MG and NSF and ATP5PD and ATP5MF and ATP5PB and ATP5PF and ATP5ME) or (NSF and ATP5PB and ATP5PD and ATP5MC1 and ATP5ME and ATP5MG and ATP5MF and ATP5PF) or (ATP5MG and NSF and ATP5PD and ATP5MF and ATP5MC3 and ATP5PF and ATP5ME and ATP5PB) or (NSF and ATP5PD and ATP5PF and ATP5ME and ATP5MC3 and ATP5PB and ATP5MG and ATP5MF) or (ATP5MG and NSF and ATP5PD and ATP5MF and ATP5PB and ATP5MC3 and ATP5PF and ATP5ME) or (ATP5MG and NSF and ATP5PD and ATP5PF and ATP5MF and ATP5ME and ATP5MC3 and ATP5PB) or (NSF and ATP5PB and ATP5PD and ATP5ME and ATP5MC3 and ATP5MG and ATP5MF and ATP5PF) or (ATP5MG and ATP5MC2 and NSF and ATP5PD and ATP5PB and ATP5PF and ATP5MF and ATP5ME) or (NSF and ATP5PF and ATP5PB and ATP5PD and ATP5MC1 and ATP5ME and ATP5MG and ATP5MF) or (ATP5MC3 and NSF and ATP5PD and ATP5PF and ATP5ME and ATP5PB and ATP5MG and ATP5MF) or (ATP5MG and ATP5MC2 and NSF and ATP5PD and ATP5MF and ATP5PF and ATP5ME and ATP5PB) or (ATP5MG and NSF and ATP5PD and ATP5PB and ATP5MF and ATP5MC3 and ATP5PF and ATP5ME) or (ATP5MG and NSF and ATP5PD and ATP5MF and ATP5PB and ATP5PF and ATP5MC3 and ATP5ME) or (NSF and ATP5PB and ATP5PD and ATP5PF and ATP5ME and ATP5MG and ATP5MC2 and ATP5MF) or (ATP5MG and NSF and ATP5PD and ATP5PB and ATP5MF and ATP5MC2 and ATP5PF and ATP5ME) or (ATP5MC3 and ATP5MG and NSF and ATP5PD and ATP5MF and ATP5PF and ATP5ME and ATP5PB) or (NSF and ATP5MF and ATP5PD and ATP5ME and ATP5PB and ATP5MG and ATP5MC2 and ATP5PF) or (NSF and ATP5PB and ATP5PD and ATP5PF and ATP5MC1 and ATP5ME and ATP5MG and ATP5MF) or (ATP5MC2 and NSF and ATP5MF and ATP5PB and ATP5PD and ATP5ME and ATP5MG and ATP5PF) or (ATP5MC3 and ATP5MG and NSF and ATP5PD and ATP5PB and ATP5PF and ATP5MF and ATP5ME) or (ATP5MC3 and ATP5MG and NSF and ATP5PD and ATP5MF and ATP5PF and ATP5ME and ATP5PB) or (ATP5MG and NSF and ATP5PD and ATP5PB and ATP5MF and ATP5MC1 and ATP5PF and ATP5ME) or (ATP5MG and NSF and ATP5PD and ATP5MF and ATP5MC2 and ATP5PB and ATP5PF and ATP5ME) or (ATP5MG and NSF and ATP5MC1 and ATP5PD and ATP5PB and ATP5MF and ATP5PF and ATP5ME) or (ATP5MC3 and ATP5MG and NSF and ATP5PD and ATP5MF and ATP5PB and ATP5PF and ATP5ME) or (ATP5MG and NSF and ATP5MC1 and ATP5PD and ATP5MF and ATP5PB and ATP5PF and ATP5ME) or (ATP5MG and NSF and ATP5PD and ATP5MF and ATP5PB and ATP5PF and ATP5MC1 and ATP5ME) or (ATP5MG and NSF and ATP5PD and ATP5MF and ATP5PF and ATP5ME and ATP5MC3 and ATP5PB) or (ATP5MC2 and NSF and ATP5PB and ATP5PD and ATP5PF and ATP5ME and ATP5MG and ATP5MF) or (ATP5MG and NSF and ATP5MC1 and ATP5PD and ATP5PB and ATP5MF and ATP5PF and ATP5ME) or (NSF and ATP5MF and ATP5PB and ATP5PD and ATP5ME and ATP5MC3 and ATP5MG and ATP5PF) or (NSF and ATP5PB and ATP5PD and ATP5ME and ATP5MC3 and ATP5MG and ATP5PF and ATP5MF) or (ATP5MG and NSF and ATP5MC1 and ATP5PB and ATP5PD and ATP5PF and ATP5MF and ATP5ME) or (ATP5MC3 and ATP5MG and NSF and ATP5PD and ATP5PB and ATP5PF and ATP5MF and ATP5ME) or (ATP5MG and NSF and ATP5PD and ATP5MF and ATP5PF and ATP5MC1 and ATP5ME and ATP5PB) or (ATP5MG and NSF and ATP5MC1 and ATP5PB and ATP5MF and ATP5PD and ATP5PF and ATP5ME) or (ATP5MC3 and NSF and ATP5MF and ATP5PD and ATP5PF and ATP5ME and ATP5PB and ATP5MG) or (ATP5MG and NSF and ATP5PD and ATP5PB and ATP5PF and ATP5MF and ATP5MC3 and ATP5ME) or (ATP5MG and NSF and ATP5PD and ATP5MF and ATP5PF and ATP5MC1 and ATP5ME and ATP5PB) or (ATP5MG and NSF and ATP5PD and ATP5PB and ATP5MF and ATP5PF and ATP5ME and ATP5MC3) or (ATP5MG and NSF and ATP5PD and ATP5MF and ATP5MC2 and ATP5PF and ATP5ME and ATP5PB) or (NSF and ATP5PB and ATP5PD and ATP5ME and ATP5MG and ATP5MC2 and ATP5MF and ATP5PF) or (NSF and ATP5MF and ATP5PB and ATP5PD and ATP5PF and ATP5ME and ATP5MG and ATP5MC3) or (ATP5MG and NSF and ATP5PD and ATP5PB and ATP5MF and ATP5MC2 and ATP5PF and ATP5ME) or (ATP5MC2 and NSF and ATP5MF and ATP5PB and ATP5PD and ATP5PF and ATP5ME and ATP5MG) or (NSF and ATP5MF and ATP5PB and ATP5PD and ATP5MC1 and ATP5ME and ATP5MG and ATP5PF) or (NSF and ATP5MF and ATP5PF and ATP5PD and ATP5ME and ATP5PB and ATP5MG and ATP5MC2) or (ATP5MG and NSF and ATP5MC1 and ATP5PD and ATP5MF and ATP5PF and ATP5ME and ATP5PB) or (ATP5MG and NSF and ATP5MC1 and ATP5PD and ATP5PF and ATP5MF and ATP5ME and ATP5PB) or (ATP5MG and NSF and ATP5PD and ATP5PF and ATP5MF and ATP5MC1 and ATP5ME and ATP5PB) or (ATP5MG and NSF and ATP5PD and ATP5MF and ATP5MC1 and ATP5PF and ATP5ME and ATP5PB) or (ATP5MG and NSF and ATP5MC1 and ATP5PD and ATP5PF and ATP5MF and ATP5ME and ATP5PB) or (ATP5MC2 and NSF and ATP5PD and ATP5ME and ATP5PB and ATP5MG and ATP5PF and ATP5MF) or (ATP5MG and NSF and ATP5PD and ATP5MF and ATP5PB and ATP5MC1 and ATP5PF and ATP5ME) or (NSF and ATP5PD and ATP5ME and ATP5MC3 and ATP5PB and ATP5MG and ATP5MF and ATP5PF) or (ATP5MG and NSF and ATP5PD and ATP5MF and ATP5PB and ATP5PF and ATP5MC3 and ATP5ME) or (ATP5MG and ATP5MC2 and NSF and ATP5PD and ATP5PB and ATP5MF and ATP5PF and ATP5ME) or (ATP5MG and NSF and ATP5PD and ATP5PB and ATP5MF and ATP5PF and ATP5MC3 and ATP5ME) or (ATP5MG and NSF and ATP5PD and ATP5PF and ATP5MF and ATP5MC3 and ATP5ME and ATP5PB) or (ATP5MG and ATP5MC2 and NSF and ATP5PD and ATP5MF and ATP5PB and ATP5PF and ATP5ME) or (ATP5MC3 and NSF and ATP5MF and ATP5PB and ATP5PD and ATP5PF and ATP5ME and ATP5MG) or (ATP5MG and NSF and ATP5PD and ATP5PB and ATP5PF and ATP5MF and ATP5ME and ATP5MC3) or (ATP5MC3 and NSF and ATP5PB and ATP5PD and ATP5ME and ATP5MG and ATP5MF and ATP5PF) or (ATP5MC3 and ATP5MG and NSF and ATP5PD and ATP5MF and ATP5PB and ATP5PF and ATP5ME) or (ATP5MC2 and NSF and ATP5PD and ATP5ME and ATP5PB and ATP5MG and ATP5MF and ATP5PF) or (NSF and ATP5PB and ATP5PD and ATP5MC1 and ATP5ME and ATP5MG and ATP5PF and ATP5MF) or (NSF and ATP5MF and ATP5PD and ATP5ME and ATP5MC3 and ATP5PB and ATP5MG and ATP5PF) or (ATP5MG and NSF and ATP5PD and ATP5MC2 and ATP5MF and ATP5PF and ATP5ME and ATP5PB) or (NSF and ATP5PF and ATP5PB and ATP5PD and ATP5ME and ATP5MG and ATP5MC3 and ATP5MF) or (ATP5MG and NSF and ATP5PD and ATP5PB and ATP5PF and ATP5MC2 and ATP5MF and ATP5ME) or (ATP5MC3 and ATP5MG and NSF and ATP5PD and ATP5MF and ATP5PF and ATP5ME and ATP5PB) or (ATP5MG and NSF and ATP5MC1 and ATP5MF and ATP5PB and ATP5PD and ATP5PF and ATP5ME) or (ATP5MC3 and ATP5MG and NSF and ATP5PD and ATP5MF and ATP5PF and ATP5ME and ATP5PB) or (ATP5MC3 and NSF and ATP5MF and ATP5PD and ATP5ME and ATP5PB and ATP5MG and ATP5PF) or (ATP5MG and ATP5MC2 and NSF and ATP5PD and ATP5PB and ATP5MF and ATP5PF and ATP5ME) or (NSF and ATP5MF and ATP5PD and ATP5ME and ATP5MC3 and ATP5PB and ATP5MG and ATP5PF) or (NSF and ATP5MF and ATP5PD and ATP5MC1 and ATP5ME and ATP5PB and ATP5MG and ATP5PF) or (NSF and ATP5MF and ATP5PD and ATP5MC1 and ATP5ME and ATP5PB and ATP5MG and ATP5PF) or (NSF and ATP5PB and ATP5PD and ATP5ME and ATP5MG and ATP5MF and ATP5MC3 and ATP5PF) or (ATP5MG and NSF and ATP5PD and ATP5MF and ATP5PF and ATP5PB and ATP5ME and ATP5MC3) or (ATP5MG and NSF and ATP5PD and ATP5MF and ATP5PB and ATP5PF and ATP5ME and ATP5MC3) or (ATP5MG and NSF and ATP5PD and ATP5PB and ATP5MF and ATP5PF and ATP5ME and ATP5MC3) or (NSF and ATP5PB and ATP5PD and ATP5MC1 and ATP5ME and ATP5MG and ATP5MF and ATP5PF) or (ATP5MG and NSF and ATP5MC1 and ATP5PD and ATP5PB and ATP5PF and ATP5MF and ATP5ME) or (ATP5MC2 and NSF and ATP5MF and ATP5PD and ATP5ME and ATP5PB and ATP5MG and ATP5PF) or (NSF and ATP5PB and ATP5PD and ATP5ME and ATP5MC3 and ATP5MG and ATP5MF and ATP5PF) or (ATP5MG and NSF and ATP5PD and ATP5PF and ATP5MF and ATP5PB and ATP5MC1 and ATP5ME) or (NSF and ATP5PB and ATP5PD and ATP5PF and ATP5ME and ATP5MC3 and ATP5MG and ATP5MF) or (NSF and ATP5PD and ATP5ME and ATP5PB and ATP5MG and ATP5MC2 and ATP5MF and ATP5PF) or (NSF and ATP5MF and ATP5PB and ATP5PD and ATP5ME and ATP5MG and ATP5PF and ATP5MC3) or (ATP5MG and ATP5MC2 and NSF and ATP5PD and ATP5MF and ATP5PF and ATP5ME and ATP5PB) or (ATP5MG and NSF and ATP5PD and ATP5PF and ATP5MF and ATP5MC2 and ATP5ME and ATP5PB) or (NSF and ATP5PB and ATP5PD and ATP5MC1 and ATP5ME and ATP5MG and ATP5MF and ATP5PF) or (NSF and ATP5MF and ATP5PB and ATP5PD and ATP5PF and ATP5ME and ATP5MG and ATP5MC2) or (ATP5MG and NSF and ATP5PD and ATP5MF and ATP5PB and ATP5MC3 and ATP5PF and ATP5ME) or (ATP5MC3 and NSF and ATP5PD and ATP5PF and ATP5ME and ATP5PB and ATP5MG and ATP5MF) or (NSF and ATP5MF and ATP5PB and ATP5PD and ATP5PF and ATP5ME and ATP5MC3 and ATP5MG) or (NSF and ATP5MF and ATP5PD and ATP5ME and ATP5PB and ATP5MG and ATP5MC2 and ATP5PF) or (ATP5MG and NSF and ATP5MC1 and ATP5MF and ATP5PD and ATP5PF and ATP5ME and ATP5PB) or (ATP5MG and ATP5MC2 and NSF and ATP5PD and ATP5MF and ATP5PB and ATP5PF and ATP5ME) or (ATP5MG and NSF and ATP5PD and ATP5PB and ATP5MF and ATP5MC3 and ATP5PF and ATP5ME) or (ATP5MG and ATP5MC2 and NSF and ATP5PD and ATP5PB and ATP5PF and ATP5MF and ATP5ME) or (ATP5MC3 and NSF and ATP5PB and ATP5PD and ATP5ME and ATP5MG and ATP5MF and ATP5PF) or (ATP5MG and NSF and ATP5MC1 and ATP5PD and ATP5PB and ATP5MF and ATP5PF and ATP5ME) or (ATP5MG and NSF and ATP5MC1 and ATP5PD and ATP5MF and ATP5PB and ATP5PF and ATP5ME) or (ATP5MG and NSF and ATP5MC1 and ATP5PB and ATP5MF and ATP5PD and ATP5PF and ATP5ME) or (ATP5MG and NSF and ATP5PD and ATP5PB and ATP5MC2 and ATP5PF and ATP5MF and ATP5ME) or (NSF and ATP5PB and ATP5PF and ATP5PD and ATP5ME and ATP5MG and ATP5MC2 and ATP5MF) or (ATP5MC3 and ATP5MG and NSF and ATP5PD and ATP5MF and ATP5PF and ATP5ME and ATP5PB) or (ATP5MC3 and ATP5MG and NSF and ATP5PD and ATP5PB and ATP5MF and ATP5PF and ATP5ME) or (ATP5MG and NSF and ATP5PD and ATP5PF and ATP5PB and ATP5MF and ATP5ME and ATP5MC3) or (ATP5MC2 and NSF and ATP5PF and ATP5PB and ATP5PD and ATP5ME and ATP5MG and ATP5MF) or (NSF and ATP5MF and ATP5PD and ATP5MC1 and ATP5ME and ATP5PB and ATP5MG and ATP5PF) or (ATP5MG and NSF and ATP5MC1 and ATP5MF and ATP5PF and ATP5PB and ATP5PD and ATP5ME) or (NSF and ATP5PF and ATP5PB and ATP5PD and ATP5ME and ATP5MG and ATP5MC2 and ATP5MF) or (ATP5MG and NSF and ATP5MC1 and ATP5PD and ATP5MF and ATP5PF and ATP5ME and ATP5PB) or (ATP5MG and NSF and ATP5PD and ATP5PF and ATP5PB and ATP5MF and ATP5MC1 and ATP5ME) or (ATP5MG and NSF and ATP5MC1 and ATP5PD and ATP5MF and ATP5PB and ATP5PF and ATP5ME) or (ATP5MC3 and ATP5MG and NSF and ATP5PD and ATP5MF and ATP5PF and ATP5ME and ATP5PB) or (ATP5MC3 and ATP5MG and NSF and ATP5PD and ATP5PB and ATP5MF and ATP5PF and ATP5ME)or (ATP5MG and NSF and ATP5PD and ATP5PF and ATP5MF and ATP5MC3 and ATP5ME and ATP5PB) or (NSF and ATP5PB and ATP5PD and ATP5ME and ATP5MC3 and ATP5MG and ATP5MF and ATP5PF) or (ATP5MG and NSF and ATP5PD and ATP5MF and ATP5MC2 and ATP5PF and ATP5ME and ATP5PB) or (ATP5MG and NSF and ATP5MC1 and ATP5PD and ATP5MF and ATP5PB and ATP5PF and ATP5ME) or (ATP5MG and NSF and ATP5MC1 and ATP5PB and ATP5PD and ATP5MF and ATP5PF and ATP5ME) or (ATP5MG and NSF and ATP5PD and ATP5MF and ATP5PF and ATP5ME and ATP5MC3 and ATP5PB) or (ATP5MC3 and ATP5MG and NSF and ATP5PD and ATP5MF and ATP5PF and ATP5ME and ATP5PB) or (ATP5MC2 and NSF and ATP5MF and ATP5PB and ATP5PD and ATP5ME and ATP5MG and ATP5PF) or (NSF and ATP5PD and ATP5ME and ATP5PB and ATP5MG and ATP5MC2 and ATP5PF and ATP5MF) or (ATP5MG and NSF and ATP5PD and ATP5MF and ATP5PF and ATP5MC1 and ATP5ME and ATP5PB) or (ATP5MG and NSF and ATP5MC1 and ATP5PD and ATP5MF and ATP5PF and ATP5ME and ATP5PB) or (ATP5MG and NSF and ATP5PD and ATP5MF and ATP5PF and ATP5ME and ATP5MC3 and ATP5PB) or (ATP5MG and NSF and ATP5PD and ATP5MC2 and ATP5PB and ATP5MF and ATP5PF and ATP5ME) or (ATP5MC3 and NSF and ATP5PB and ATP5PF and ATP5PD and ATP5ME and ATP5MG and ATP5MF) or (ATP5MG and NSF and ATP5MC1 and ATP5PD and ATP5MF and ATP5PF and ATP5ME and ATP5PB) or (ATP5MC3 and NSF and ATP5PB and ATP5PD and ATP5PF and ATP5ME and ATP5MG and ATP5MF) or (ATP5MC2 and NSF and ATP5PD and ATP5ME and ATP5PB and ATP5MG and ATP5PF and ATP5MF) or (ATP5MG and NSF and ATP5PD and ATP5MF and ATP5PB and ATP5PF and ATP5ME and ATP5MC3) or (ATP5MG and NSF and ATP5PD and ATP5MF and ATP5MC2 and ATP5PF and ATP5ME and ATP5PB) or (ATP5MG and ATP5MC2 and NSF and ATP5PD and ATP5MF and ATP5PF and ATP5ME and ATP5PB) or (ATP5MG and NSF and ATP5PD and ATP5MF and ATP5PB and ATP5PF and ATP5MC1 and ATP5ME) or (NSF and ATP5PB and ATP5PD and ATP5PF and ATP5ME and ATP5MG and ATP5MF and ATP5MC3) or (ATP5MG and NSF and ATP5PD and ATP5PB and ATP5MF and ATP5PF and ATP5ME and ATP5MC3) or (ATP5MC2 and NSF and ATP5PF and ATP5PD and ATP5ME and ATP5PB and ATP5MG and ATP5MF) or (NSF and ATP5PB and ATP5PD and ATP5ME and ATP5MC3 and ATP5MG and ATP5PF and ATP5MF) or (ATP5MG and ATP5MC2 and NSF and ATP5PD and ATP5PB and ATP5MF and ATP5PF and ATP5ME) or (ATP5MG and ATP5MC2 and NSF and ATP5PD and ATP5MF and ATP5PB and ATP5PF and ATP5ME) or (ATP5MG and NSF and ATP5PD and ATP5PF and ATP5MF and ATP5MC1 and ATP5ME and ATP5PB) or (ATP5MG and NSF and ATP5MC1 and ATP5PD and ATP5MF and ATP5PF and ATP5ME and ATP5PB) or (ATP5MG and NSF and ATP5MC1 and ATP5MF and ATP5PB and ATP5PD and ATP5PF and ATP5ME) or (NSF and ATP5PB and ATP5PD and ATP5ME and ATP5MG and ATP5PF and ATP5MC3 and ATP5MF) or (ATP5MG and NSF and ATP5MC1 and ATP5PD and ATP5MF and ATP5PB and ATP5PF and ATP5ME) or (NSF and ATP5PD and ATP5ME and ATP5PB and ATP5MG and ATP5MC2 and ATP5PF and ATP5MF) or (ATP5MC3 and ATP5MG and NSF and ATP5PD and ATP5PF and ATP5PB and ATP5MF and ATP5ME) or (ATP5MG and NSF and ATP5MC1 and ATP5PB and ATP5MF and ATP5PD and ATP5PF and ATP5ME) or (NSF and ATP5PB and ATP5PD and ATP5PF and ATP5ME and ATP5MC3 and ATP5MG and ATP5MF) or (NSF and ATP5PF and ATP5PB and ATP5PD and ATP5MC1 and ATP5ME and ATP5MG and ATP5MF) or (ATP5MG and NSF and ATP5PD and ATP5MF and ATP5PB and ATP5PF and ATP5MC2 and ATP5ME) or (ATP5MG and NSF and ATP5PD and ATP5PF and ATP5MF and ATP5PB and ATP5MC3 and ATP5ME) or (ATP5MG and NSF and ATP5PD and ATP5MF and ATP5PB and ATP5PF and ATP5MC3 and ATP5ME) or (NSF and ATP5PD and ATP5PF and ATP5ME and ATP5PB and ATP5MG and ATP5MF and ATP5MC3) or (NSF and ATP5MF and ATP5PD and ATP5ME and ATP5PB and ATP5MG and ATP5MC2 and ATP5PF) or (NSF and ATP5MF and ATP5PF and ATP5PB and ATP5PD and ATP5ME and ATP5MG and ATP5MC3) or (NSF and ATP5PB and ATP5PD and ATP5ME and ATP5MG and ATP5MC2 and ATP5PF and ATP5MF) or (ATP5MC2 and NSF and ATP5MF and ATP5PB and ATP5PD and ATP5ME and ATP5MG and ATP5PF) or (ATP5MC3 and NSF and ATP5PB and ATP5PF and ATP5PD and ATP5ME and ATP5MG and ATP5MF) or (NSF and ATP5PB and ATP5PD and ATP5MC1 and ATP5ME and ATP5MG and ATP5MF and ATP5PF) or (ATP5MG and NSF and ATP5PD and ATP5PB and ATP5PF and ATP5MF and ATP5MC1 and ATP5ME) or (NSF and ATP5PB and ATP5PD and ATP5ME and ATP5MG and ATP5MC2 and ATP5MF and ATP5PF) or (NSF and ATP5MF and ATP5PB and ATP5PD and ATP5MC1 and ATP5ME and ATP5MG and ATP5PF) or (ATP5MG and NSF and ATP5PD and ATP5MF and ATP5PF and ATP5MC3 and ATP5ME and ATP5PB) or (NSF and ATP5PD and ATP5ME and ATP5PB and ATP5MG and ATP5MC2 and ATP5MF and ATP5PF) or (ATP5MG and NSF and ATP5PD and ATP5PB and ATP5PF and ATP5MF and ATP5MC1 and ATP5ME) or (ATP5MG and NSF and ATP5MC1 and ATP5MF and ATP5PB and ATP5PD and ATP5PF and ATP5ME) or (NSF and ATP5MF and ATP5PB and ATP5PD and ATP5ME and ATP5MG and ATP5PF and ATP5MC3) or (NSF and ATP5PB and ATP5PD and ATP5MC1 and ATP5ME and ATP5MG and ATP5MF and ATP5PF) or (ATP5MG and NSF and ATP5MC1 and ATP5MF and ATP5PF and ATP5PD and ATP5ME and ATP5PB) or (ATP5MG and NSF and ATP5PD and ATP5PB and ATP5MC2 and ATP5MF and ATP5PF and ATP5ME) or (NSF and ATP5PB and ATP5PD and ATP5PF and ATP5ME and ATP5MG and ATP5MF and ATP5MC3) or (ATP5MC2 and NSF and ATP5PF and ATP5PD and ATP5ME and ATP5PB and ATP5MG and ATP5MF) or (ATP5MG and NSF and ATP5MC1 and ATP5MF and ATP5PB and ATP5PD and ATP5PF and ATP5ME) or (NSF and ATP5PB and ATP5PD and ATP5ME and ATP5MC3 and ATP5MG and ATP5MF and ATP5PF) or (NSF and ATP5PB and ATP5PD and ATP5MC1 and ATP5ME and ATP5MG and ATP5PF and ATP5MF) or (ATP5MG and NSF and ATP5PD and ATP5MF and ATP5PF and ATP5ME and ATP5MC3 and ATP5PB) or (ATP5MG and NSF and ATP5PD and ATP5MC2 and ATP5MF and ATP5PF and ATP5ME and ATP5PB) or (ATP5MG and NSF and ATP5MC1 and ATP5PD and ATP5MF and ATP5PF and ATP5ME and ATP5PB) or (NSF and ATP5PB and ATP5PD and ATP5ME and ATP5MG and ATP5MC2 and ATP5MF and ATP5PF) or (NSF and ATP5MF and ATP5PF and ATP5PD and ATP5ME and ATP5MC3 and ATP5PB and ATP5MG) or (ATP5MC3 and NSF and ATP5PF and ATP5PB and ATP5PD and ATP5ME and ATP5MG and ATP5MF) or (NSF and ATP5PB and ATP5PD and ATP5ME and ATP5MG and ATP5PF and ATP5MC3 and ATP5MF) or (ATP5MC3 and NSF and ATP5PD and ATP5ME and ATP5PB and ATP5MG and ATP5PF and ATP5MF) or (ATP5MG and NSF and ATP5MC1 and ATP5PD and ATP5MF and ATP5PB and ATP5PF and ATP5ME) or (ATP5MG and ATP5MC2 and NSF and ATP5PD and ATP5PB and ATP5MF and ATP5PF and ATP5ME) or (ATP5MG and ATP5MC2 and NSF and ATP5PD and ATP5MF and ATP5PF and ATP5ME and ATP5PB) or (ATP5MC2 and NSF and ATP5PB and ATP5PD and ATP5ME and ATP5MG and ATP5PF and ATP5MF) or (NSF and ATP5MF and ATP5PF and ATP5PD and ATP5MC1 and ATP5ME and ATP5PB and ATP5MG) or (ATP5MG and NSF and ATP5PD and ATP5MF and ATP5PF and ATP5MC3 and ATP5ME and ATP5PB) or (ATP5MG and ATP5MC2 and NSF and ATP5PD and ATP5MF and ATP5PB and ATP5PF and ATP5ME) or (ATP5MG and ATP5MC2 and NSF and ATP5PD and ATP5PB and ATP5PF and ATP5MF and ATP5ME) or (ATP5MC3 and ATP5MG and NSF and ATP5PD and ATP5PB and ATP5MF and ATP5PF and ATP5ME) or (ATP5MC3 and NSF and ATP5MF and ATP5PB and ATP5PD and ATP5ME and ATP5MG and ATP5PF) or (NSF and ATP5PB and ATP5PD and ATP5ME and ATP5MC3 and ATP5MG and ATP5PF and ATP5MF) or (NSF and ATP5PF and ATP5PD and ATP5ME and ATP5PB and ATP5MG and ATP5MC3 and ATP5MF) or (ATP5MC2 and NSF and ATP5PD and ATP5PF and ATP5ME and ATP5PB and ATP5MG and ATP5MF) or (ATP5MG and NSF and ATP5PD and ATP5MF and ATP5PB and ATP5PF and ATP5MC3 and ATP5ME) or (NSF and ATP5MF and ATP5PB and ATP5PF and ATP5PD and ATP5ME and ATP5MG and ATP5MC3) or (NSF and ATP5PD and ATP5ME and ATP5PB and ATP5MG and ATP5PF and ATP5MC3 and ATP5MF) or (ATP5MG and NSF and ATP5PD and ATP5MF and ATP5PB and ATP5MC1 and ATP5PF and ATP5ME) or (ATP5MC2 and NSF and ATP5MF and ATP5PB and ATP5PD and ATP5ME and ATP5MG and ATP5PF) or (ATP5MG and NSF and ATP5PD and ATP5PB and ATP5MF and ATP5PF and ATP5ME and ATP5MC3) or (NSF and ATP5MF and ATP5PB and ATP5PD and ATP5ME and ATP5MG and ATP5MC2 and ATP5PF) or (NSF and ATP5PB and ATP5PD and ATP5ME and ATP5MG and ATP5MC3 and ATP5MF and ATP5PF) or (ATP5MG and NSF and ATP5PD and ATP5MF and ATP5MC2 and ATP5PB and ATP5PF and ATP5ME) or (ATP5MG and NSF and ATP5PD and ATP5PF and ATP5MF and ATP5MC1 and ATP5ME and ATP5PB) or (ATP5MG and NSF and ATP5MC1 and ATP5PD and ATP5PF and ATP5MF and ATP5PB and ATP5ME) or (NSF and ATP5MF and ATP5PD and ATP5PF and ATP5ME and ATP5MC3 and ATP5PB and ATP5MG) or (ATP5MG and NSF and ATP5MC1 and ATP5PD and ATP5MF and ATP5PB and ATP5PF and ATP5ME) or (ATP5MG and NSF and ATP5PD and ATP5MF and ATP5PB and ATP5PF and ATP5ME and ATP5MC3) or (NSF and ATP5PD and ATP5PF and ATP5ME and ATP5PB and ATP5MG and ATP5MC2 and ATP5MF) or (ATP5MC2 and NSF and ATP5MF and ATP5PD and ATP5ME and ATP5PB and ATP5MG and ATP5PF) or (ATP5MG and NSF and ATP5MC1 and ATP5MF and ATP5PB and ATP5PD and ATP5PF and ATP5ME) or (ATP5MC3 and NSF and ATP5PB and ATP5PD and ATP5ME and ATP5MG and ATP5PF and ATP5MF) or (ATP5MG and NSF and ATP5PD and ATP5PB and ATP5MF and ATP5PF and ATP5ME and ATP5MC3) or (ATP5MG and NSF and ATP5PD and ATP5MF and ATP5MC1 and ATP5PF and ATP5ME and ATP5PB) or (ATP5MG and ATP5MC2 and NSF and ATP5PD and ATP5MF and ATP5PB and ATP5PF and ATP5ME) or (ATP5MG and NSF and ATP5PD and ATP5MF and ATP5PF and ATP5ME and ATP5MC3 and ATP5PB) or (ATP5MC2 and NSF and ATP5PB and ATP5PD and ATP5ME and ATP5MG and ATP5MF and ATP5PF) or (ATP5MC3 and NSF and ATP5PB and ATP5PD and ATP5ME and ATP5MG and ATP5MF and ATP5PF) or (ATP5MC3 and NSF and ATP5MF and ATP5PD and ATP5ME and ATP5PB and ATP5MG and ATP5PF) or (ATP5MG and NSF and ATP5MC1 and ATP5PF and ATP5MF and ATP5PB and ATP5PD and ATP5ME) or (ATP5MG and NSF and ATP5MC1 and ATP5MF and ATP5PD and ATP5PF and ATP5ME and ATP5PB) or (NSF and ATP5MF and ATP5PF and ATP5PB and ATP5PD and ATP5ME and ATP5MC3 and ATP5MG) or (ATP5MG and NSF and ATP5MC1 and ATP5PD and ATP5PB and ATP5PF and ATP5MF and ATP5ME) or (NSF and ATP5PF and ATP5PB and ATP5PD and ATP5ME and ATP5MC3 and ATP5MG and ATP5MF) or (ATP5MG and NSF and ATP5PD and ATP5MC2 and ATP5PB and ATP5PF and ATP5MF and ATP5ME) or (ATP5MG and NSF and ATP5PD and ATP5MF and ATP5PB and ATP5PF and ATP5ME and ATP5MC3) or (ATP5MC3 and NSF and ATP5MF and ATP5PB and ATP5PD and ATP5PF and ATP5ME and ATP5MG) or (NSF and ATP5MF and ATP5PB and ATP5PF and ATP5PD and ATP5ME and ATP5MC3 and ATP5MG) or (ATP5MG and NSF and ATP5PD and ATP5MF and ATP5PB and ATP5PF and ATP5MC3 and ATP5ME) or (ATP5MC3 and ATP5MG and NSF and ATP5PD and ATP5PF and ATP5MF and ATP5ME and ATP5PB) or (ATP5MG and NSF and ATP5PD and ATP5PB and ATP5PF and ATP5MF and ATP5MC1 and ATP5ME) or (NSF and ATP5MF and ATP5PB and ATP5PD and ATP5ME and ATP5MG and ATP5PF and ATP5MC3) or (ATP5MG and NSF and ATP5MC1 and ATP5PD and ATP5PB and ATP5PF and ATP5MF and ATP5ME) or (NSF and ATP5PB and ATP5PD and ATP5PF and ATP5ME and ATP5MG and ATP5MC2 and ATP5MF) or (NSF and ATP5PD and ATP5PF and ATP5MC1 and ATP5ME and ATP5PB and ATP5MG and ATP5MF) or (NSF and ATP5PD and ATP5ME and ATP5PB and ATP5MG and ATP5MC2 and ATP5MF and ATP5PF) or (ATP5MC2 and NSF and ATP5PB and ATP5PD and ATP5ME and ATP5MG and ATP5MF and ATP5PF) or (ATP5MC3 and ATP5MG and NSF and ATP5PD and ATP5MF and ATP5PF and ATP5ME and ATP5PB) or (ATP5MG and NSF and ATP5MC1 and ATP5PB and ATP5PF and ATP5MF and ATP5PD and ATP5ME) or (ATP5MG and NSF and ATP5MC1 and ATP5PD and ATP5MF and ATP5PB and ATP5PF and ATP5ME) or (ATP5MG and NSF and ATP5PD and ATP5PB and ATP5PF and ATP5MF and ATP5MC3 and ATP5ME) or (NSF and ATP5PB and ATP5PD and ATP5ME and ATP5MG and ATP5MC2 and ATP5PF and ATP5MF) or (ATP5MG and NSF and ATP5PD and ATP5MF and ATP5MC2 and ATP5PF and ATP5ME and ATP5PB) or (NSF and ATP5MF and ATP5PB and ATP5PD and ATP5ME and ATP5MC3 and ATP5MG and ATP5PF) or (NSF and ATP5MF and ATP5PD and ATP5ME and ATP5MC3 and ATP5PB and ATP5MG and ATP5PF) or (NSF and ATP5MF and ATP5PF and ATP5PD and ATP5ME and ATP5PB and ATP5MG and ATP5MC3) or (ATP5MG and NSF and ATP5PD and ATP5PB and ATP5PF and ATP5MF and ATP5MC2 and ATP5ME) or (ATP5MC3 and NSF and ATP5PD and ATP5ME and ATP5PB and ATP5MG and ATP5MF and ATP5PF) or (ATP5MG and ATP5MC2 and NSF and ATP5PD and ATP5MF and ATP5PB and ATP5PF and ATP5ME) or (NSF and ATP5PB and ATP5PD and ATP5ME and ATP5MC3 and ATP5MG and ATP5MF and ATP5PF) or (ATP5MG and NSF and ATP5PD and ATP5MF and ATP5MC2 and ATP5PB and ATP5PF and ATP5ME) or (ATP5MC3 and ATP5MG and NSF and ATP5PD and ATP5PB and ATP5PF and ATP5MF and ATP5ME) or (ATP5MC3 and ATP5MG and NSF and ATP5PD and ATP5PF and ATP5MF and ATP5ME and ATP5PB) or (ATP5MG and NSF and ATP5PD and ATP5PB and ATP5MF and ATP5PF and ATP5MC1 and ATP5ME) or (NSF and ATP5PB and ATP5PD and ATP5PF and ATP5MC1 and ATP5ME and ATP5MG and ATP5MF) or (ATP5MC2 and NSF and ATP5PD and ATP5ME and ATP5PB and ATP5MG and ATP5MF and ATP5PF) or (ATP5MC2 and NSF and ATP5MF and ATP5PB and ATP5PD and ATP5ME and ATP5MG and ATP5PF) or (ATP5MG and NSF and ATP5PD and ATP5PB and ATP5MF and ATP5MC1 and ATP5PF and ATP5ME) or (ATP5MG and NSF and ATP5MC1 and ATP5MF and ATP5PB and ATP5PF and ATP5PD and ATP5ME) or (ATP5MC3 and ATP5MG and NSF and ATP5PD and ATP5PF and ATP5MF and ATP5PB and ATP5ME) or (NSF and ATP5PB and ATP5PD and ATP5ME and ATP5MG and ATP5MC2 and ATP5MF and ATP5PF)or (ATP5MC3 and ATP5MG and NSF and ATP5PD and ATP5PB and ATP5PF and ATP5MF and ATP5ME) or (ATP5MG and NSF and ATP5PD and ATP5MF and ATP5PF and ATP5ME and ATP5MC3 and ATP5PB) or (NSF and ATP5PB and ATP5PF and ATP5PD and ATP5MC1 and ATP5ME and ATP5MG and ATP5MF) or (ATP5MG and NSF and ATP5MC1 and ATP5PD and ATP5MF and ATP5PF and ATP5ME and ATP5PB) or (ATP5MG and NSF and ATP5PD and ATP5MF and ATP5PB and ATP5PF and ATP5MC1 and ATP5ME) or (NSF and ATP5MF and ATP5PB and ATP5PD and ATP5MC1 and ATP5ME and ATP5MG and ATP5PF) or (ATP5MG and ATP5MC2 and NSF and ATP5PD and ATP5PB and ATP5MF and ATP5PF and ATP5ME)) and (ATP5PO and ATP5MGL and DMAC2L)

7. NADH2 u10mi
   5 Proton [mitochondrion] + Nicotinamide Adenine Dinucleotide - Reduced [mitochondrion] + Ubiquinone-10 [mitochondrion] -> Nicotinamide Adenine Dinucleotide [mitochondrion] + Ubiquinol-10 [mitochondrion] + 4 Proton [mitochondrial intermembrane space]
   Genes: (NDUFB9 and NDUFS2 and NDUFS1 and NDUFA6 and NDUFA12 and NDUFB3 and NDUFB4 and NDUFS6 and NDUFC2 and NDUFA3 and NDUFA1 and NDUFS7 and NDUFS8 and NDUFB6 and NDUFC1 and NDUFA10 and NDUFS5 and NDUFB10 and MT-ND3 and TUSC3 and NDUFS3 and MT-ND6 and MT-ND4L and NDUFB1 and NDUFA7 and NDUFV1 and NDUFA5 and MT-ND4 and COXFA4 and NDUFA13 and NDUFB8 and NDUFA9 and NDUFA11 and NDUFB5 and NDUFS4 and NDUFB7 and MT-ND2 and NDUFA2 and NDUFA8 and NDUFB2 and MT-ND1 and NDUFV3 and NDUFAB1 and NDUFV2 and MT-ND5) or (NDUFB9 and NDUFS2 and NDUFS1 and NDUFA12 and NDUFA6 and NDUFB3 and NDUFB4 and NDUFS6 and NDUFA3 and NDUFC2 and NDUFA1 and NDUFS7 and NDUFS8 and TUSC3 and NDUFC1 and NDUFV3 and NDUFA10 and NDUFS5 and NDUFB10 and MT-ND3 and NDUFS3 and MT-ND6 and NDUFB6 and MT-ND4L and NDUFB1 and NDUFA7 and NDUFA5 and NDUFV1 and MT-ND4 and COXFA4 and NDUFA13 and NDUFB8 and NDUFA9 and NDUFA11 and NDUFB5 and NDUFS4 and MT-ND2 and NDUFB7 and NDUFA2 and NDUFA8 and NDUFB2 and NDUFAB1 and MT-ND1 and MT-ND5 and NDUFV2) or (NDUFB9 and NDUFS2 and NDUFS1 and NDUFA12 and NDUFA6 and NDUFB3 and NDUFB4 and NDUFS6 and NDUFC2 and NDUFA3 and NDUFS7 and NDUFA1 and NDUFS8 and TUSC3 and NDUFB6 and NDUFC1 and NDUFA10 and NDUFS5 and NDUFB10 and MT-ND3 and NDUFS3 and MT-ND6 and MT-ND4L and NDUFB1 and NDUFA7 and NDUFA5 and NDUFV1 and MT-ND4 and COXFA4 and NDUFA13 and NDUFB8 and NDUFA9 and NDUFB5 and NDUFA11 and NDUFS4 and MT-ND2 and NDUFB7 and NDUFA2 and NDUFA8 and NDUFB2 and NDUFV3 and NDUFAB1 and MT-ND1 and MT-ND5 and NDUFV2) or (NDUFB9 and NDUFS2 and NDUFS1 and NDUFA6 and NDUFA12 and NDUFB3 and NDUFB4 and NDUFS6 and NDUFC2 and NDUFA3 and NDUFS7 and NDUFA1 and NDUFS8 and NDUFC1 and NDUFA10 and NDUFS5 and MT-ND3 and NDUFB10 and NDUFS3 and TUSC3 and MT-ND6 and NDUFB6 and MT-ND4L and NDUFB1 and NDUFA7 and NDUFV1 and NDUFA5 and MT-ND4 and COXFA4 and NDUFA13 and NDUFB8 and NDUFA9 and NDUFB5 and NDUFA11 and NDUFS4 and NDUFB7 and MT-ND2 and NDUFA2 and NDUFA8 and NDUFB2 and NDUFAB1 and MT-ND1 and NDUFV3 and NDUFV2 and MT-ND5) or (NDUFB9 and NDUFS2 and NDUFS1 and NDUFA12 and NDUFA6 and NDUFB3 and NDUFB4 and NDUFS6 and NDUFA3 and NDUFC2 and NDUFA1 and NDUFS7 and NDUFS8 and NDUFC1 and NDUFV3 and NDUFA10 and NDUFS5 and NDUFB10 and MT-ND3 and NDUFS3 and TUSC3 and MT-ND6 and MT-ND4L and NDUFB6 and NDUFB1 and NDUFA7 and NDUFV1 and NDUFA5 and MT-ND4 and COXFA4 and NDUFA13 and NDUFB8 and NDUFA9 and NDUFA11 and NDUFB5 and NDUFS4 and NDUFB7 and MT-ND2 and NDUFA2 and NDUFA8 and NDUFB2 and NDUFAB1 and MT-ND1 and MT-ND5 and NDUFV2) or (NDUFB9 and NDUFS2 and NDUFS1 and NDUFA12 and NDUFA6 and NDUFB3 and NDUFB4 and NDUFS6 and NDUFA3 and NDUFC2 and NDUFS7 and NDUFA1 and NDUFS8 and NDUFB6 and NDUFC1 and NDUFV3 and NDUFA10 and NDUFS5 and MT-ND3 and NDUFB10 and NDUFS3 and TUSC3 and MT-ND6 and MT-ND4L and NDUFB1 and NDUFA7 and NDUFV1 and NDUFA5 and MT-ND4 and COXFA4 and NDUFA13 and NDUFB8 and NDUFA9 and NDUFA11 and NDUFB5 and NDUFS4 and NDUFB7 and MT-ND2 and NDUFA2 and NDUFA8 and NDUFB2 and MT-ND1 and NDUFAB1 and NDUFV2 and MT-ND5) or (NDUFB9 and NDUFS2 and NDUFS1 and NDUFA6 and NDUFA12 and NDUFB3 and NDUFB4 and NDUFS6 and NDUFC2 and NDUFA3 and NDUFA1 and NDUFS7 and NDUFS8 and TUSC3 and NDUFC1 and NDUFA10 and NDUFS5 and MT-ND3 and NDUFB10 and NDUFS3 and MT-ND6 and NDUFB6 and MT-ND4L and NDUFB1 and NDUFA7 and NDUFV1 and NDUFA5 and MT-ND4 and COXFA4 and NDUFA13 and NDUFB8 and NDUFA9 and NDUFB5 and NDUFA11 and NDUFS4 and NDUFB7 and MT-ND2 and NDUFA2 and NDUFA8 and NDUFB2 and MT-ND1 and NDUFV3 and NDUFAB1 and MT-ND5 and NDUFV2) or (NDUFB9 and NDUFS2 and NDUFS1 and NDUFA6 and NDUFA12 and NDUFB3 and NDUFB4 and NDUFS6 and NDUFC2 and NDUFA3 and NDUFS7 and NDUFA1 and NDUFS8 and TUSC3 and NDUFB6 and NDUFC1 and NDUFV3 and NDUFA10 and NDUFS5 and MT-ND3 and NDUFB10 and NDUFS3 and MT-ND6 and MT-ND4L and NDUFB1 and NDUFA7 and NDUFA5 and NDUFV1 and MT-ND4 and COXFA4 and NDUFA13 and NDUFB8 and NDUFA9 and NDUFB5 and NDUFA11 and NDUFS4 and NDUFB7 and MT-ND2 and NDUFA2 and NDUFA8 and NDUFB2 and NDUFAB1 and MT-ND1 and MT-ND5 and NDUFV2 and NDUFB11)

8. CYOR u10mi
   2 Proton [mitochondrion] + 2 Ferricytochrome C [mitochondrion] + Ubiquinol-10 [mitochondrion] -> Ubiquinone-10 [mitochondrion] + 2 Ferrocytochrome C [mitochondrion] + 4 Proton [mitochondrial intermembrane space]
   Genes: (UQCRC1 and UQCRH and MT-CYB and UQCR10 and UQCR11 and UQCRC2 and UQCRFS1 and CYC1 and UQCRQ and UQCRB) or (UQCRC1 and UQCRH and MT-CYB and UQCR10 and UQCR11 and UQCRC2 and CYC1 and UQCRFS1 and UQCRQ and UQCRB)

9. CYOOm3i
   Oxygen [mitochondrion] + 7.92 Proton [mitochondrion] + 4 Ferrocytochrome C [mitochondrion] -> 1.96 Water [mitochondrion] + 4 Ferricytochrome C [mitochondrion] + 0.02 Superoxide [mitochondrion] + 4 Proton [mitochondrial intermembrane space]
   Genes: COX8A and COX7A2 and COX5B and COX4I1 and COX8C and COX7A2L and COX7C and MT-CO1 and COX7B and COX6A2 and COX6C and MT-CO2 and COX5A and COX6B2 and MT-CO3 and COX7B2 and COX7A1 and COX6B1 and COX4I2 and COX6A1

10. CYOOm2i
   Oxygen [mitochondrion] + 8 Proton [mitochondrion] + 4 Ferrocytochrome C [mitochondrion] -> 2 Water [mitochondrion] + 4 Ferricytochrome C [mitochondrion] + 4 Proton [mitochondrial intermembrane space]
   Genes: (UQCRC1 and UQCRH and MT-CYB and UQCR11 and UQCR10 and UQCRC2 and CYC1 and UQCRFS1 and UQCRQ and UQCRB and COX6A1 and COX7A2 and COX6B1 and COX7C and COX4I1 and COX7B and COX5B and COX6A2 and COX6C and COX7B2 and COX8A and COX5A and COX8C) or (UQCRC1 and UQCRH and UQCR10 and UQCR11 and MT-CYB and UQCRC2 and UQCRFS1 and CYC1 and UQCRQ and UQCRB and COX6A1 and COX7A2 and COX6B1 and COX7C and COX4I1 and COX7B and COX5B and COX6A2 and COX6C and COX7B2 and COX8A and COX5A and COX8C)